# Biosynthesis of amino acids - Methanofollis formosanus
KEGG pathway mfk01230
Organism: Methanofollis formosanus (Prokaryotes > Archaea > Methanobacteriota > Methanofollis)
Derived from the reference map by orthology, which does not show that the pathway is active here.
Only part of this genome's gene assignments is listed here.
Class: Pathway map

This map presents a modular architecture of the biosynthesis pathways of twenty amino acids, which may be viewed as consisting of the core part and its extensions. The core part is the KEGG module for conversion of three-carbon compounds from glyceraldehyde-3P to pyruvate, together with the pathways around serine and glycine. This KEGG module is the most conserved one in the KEGG MODULE database and is found in almost all the completely sequenced genomes. The extensions are the pathways containing the reaction modules RM001, RM033, RM032, and RM002 for biosynthesis of branched-chain amino acids (left) and basic amino acids (bottom), and the pathways for biosynthesis of histidine and aromatic amino acids (top right). It is interesting to note that the so-called essential amino acids that cannot be synthesized in human and other organisms generally appear in these extensions. Furthermore, the bottom extension of basic amino acids appears to be most divergent containing multiple pathways for lysine biosynthesis and multiple gene sets for arginine biosynthesis.

[Valine/isoleucine biosynthesis, pyruvate => valine / 2-oxobutanoate => isoleucine (module M00019, complete in this genome)]
1. Pyruvate => (S)-2-Acetolactate. (S)-2-Acetolactate + CO2 <=> 2 Pyruvate (R00226, EC 2.2.1.6). Catalysed by acetolactate synthase I/II/III large subunit: ilvB (E2N92_00175), E2N92_02185; acetolactate synthase I/III small subunit: ilvN (E2N92_00180).
2. (S)-2-Acetolactate <=> 3-Hydroxy-3-methyl-2-oxobutanoic acid (R05071, EC 1.1.1.86). Catalysed by ketol-acid reductoisomerase: ilvC (E2N92_08375).
3. 3-Hydroxy-3-methyl-2-oxobutanoic acid => (R)-2,3-Dihydroxy-3-methylbutanoate. (R)-2,3-Dihydroxy-3-methylbutanoate + NADP+ <=> 3-Hydroxy-3-methyl-2-oxobutanoic acid + NADPH + H+ (R04440, EC 1.1.1.86). Catalysed by ketol-acid reductoisomerase: ilvC.
  Alternative to steps 2-3: (S)-2-Acetolactate => (R)-2,3-Dihydroxy-3-methylbutanoate. (R)-2,3-Dihydroxy-3-methylbutanoate + NADP+ <=> (S)-2-Acetolactate + NADPH + H+ (R04439, EC 1.1.1.86). Catalysed by ketol-acid reductoisomerase: ilvC.
4. (R)-2,3-Dihydroxy-3-methylbutanoate => 3-Methyl-2-oxobutanoic acid. (R)-2,3-Dihydroxy-3-methylbutanoate <=> 3-Methyl-2-oxobutanoic acid + H2O (R04441, EC 4.2.1.9). Catalysed by dihydroxy-acid dehydratase: ilvD (E2N92_02270).
5. 3-Methyl-2-oxobutanoic acid <=> L-Valine. L-Valine + 2-Oxoglutarate <=> 3-Methyl-2-oxobutanoic acid + L-Glutamate (R01214, EC 2.6.1.42). Catalysed by branched-chain amino acid aminotransferase: ilvE (E2N92_04040).
6. New starting compound: 2-Oxobutanoate => (S)-2-Aceto-2-hydroxybutanoate. Pyruvate + 2-Oxobutanoate <=> (S)-2-Aceto-2-hydroxybutanoate + CO2 (R08648, EC 2.2.1.6). Catalysed by acetolactate synthase I/II/III large subunit: ilvB, E2N92_02185; acetolactate synthase I/III small subunit: ilvN.
7. (S)-2-Aceto-2-hydroxybutanoate <=> (R)-3-Hydroxy-3-methyl-2-oxopentanoate (R05069, EC 1.1.1.86). Catalysed by ketol-acid reductoisomerase: ilvC.
8. (R)-3-Hydroxy-3-methyl-2-oxopentanoate => (R)-2,3-Dihydroxy-3-methylpentanoate. (R)-2,3-Dihydroxy-3-methylpentanoate + NADP+ <=> (R)-3-Hydroxy-3-methyl-2-oxopentanoate + NADPH + H+ (R05068, EC 1.1.1.86). Catalysed by ketol-acid reductoisomerase: ilvC.
9. (R)-2,3-Dihydroxy-3-methylpentanoate => (S)-3-Methyl-2-oxopentanoic acid. (R)-2,3-Dihydroxy-3-methylpentanoate <=> (S)-3-Methyl-2-oxopentanoic acid + H2O (R05070, EC 4.2.1.9). Catalysed by dihydroxy-acid dehydratase: ilvD.
10. (S)-3-Methyl-2-oxopentanoic acid <=> L-Isoleucine. L-Isoleucine + 2-Oxoglutarate <=> (S)-3-Methyl-2-oxopentanoic acid + L-Glutamate (R02199, EC 2.6.1.42). Catalysed by branched-chain amino acid aminotransferase: ilvE.

[Lysine biosynthesis, DAP aminotransferase pathway, aspartate => lysine (module M00527, complete in this genome)]
1. L-Aspartate => 4-Phospho-L-aspartate. ATP + L-Aspartate <=> ADP + 4-Phospho-L-aspartate (R00480, EC 2.7.2.4). Catalysed by aspartate kinase: E2N92_08995.
2. 4-Phospho-L-aspartate => L-Aspartate 4-semialdehyde. L-Aspartate 4-semialdehyde + Orthophosphate + NADP+ <=> 4-Phospho-L-aspartate + NADPH + H+ (R02291, EC 1.2.1.11). Catalysed by aspartate-semialdehyde dehydrogenase: asd (E2N92_02430).
3. L-Aspartate 4-semialdehyde => (2S,4S)-4-Hydroxy-2,3,4,5-tetrahydrodipicolinate. L-Aspartate 4-semialdehyde + Pyruvate <=> (2S,4S)-4-Hydroxy-2,3,4,5-tetrahydrodipicolinate + H2O (R10147, EC 4.3.3.7). Catalysed by 4-hydroxy-tetrahydrodipicolinate synthase: E2N92_02415.
4. (2S,4S)-4-Hydroxy-2,3,4,5-tetrahydrodipicolinate => 2,3,4,5-Tetrahydrodipicolinate. 2,3,4,5-Tetrahydrodipicolinate + NAD+ + H2O <=> (2S,4S)-4-Hydroxy-2,3,4,5-tetrahydrodipicolinate + NADH + H+ (R04198, EC 1.17.1.8). Catalysed by 4-hydroxy-tetrahydrodipicolinate reductase: E2N92_02420. Alternatively: 2,3,4,5-Tetrahydrodipicolinate + NADP+ + H2O <=> (2S,4S)-4-Hydroxy-2,3,4,5-tetrahydrodipicolinate + NADPH + H+ (R04199, EC 1.17.1.8). Catalysed by 4-hydroxy-tetrahydrodipicolinate reductase: E2N92_02420.
5. 2,3,4,5-Tetrahydrodipicolinate => LL-2,6-Diaminoheptanedioate. LL-2,6-Diaminoheptanedioate + 2-Oxoglutarate <=> 2,3,4,5-Tetrahydrodipicolinate + L-Glutamate + H2O (R07613, EC 2.6.1.83). Catalysed by LL-diaminopimelate aminotransferase: E2N92_03295.
6. LL-2,6-Diaminoheptanedioate <=> meso-2,6-Diaminoheptanedioate (R02735, EC 5.1.1.7). Catalysed by diaminopimelate epimerase: E2N92_06785.
7. meso-2,6-Diaminoheptanedioate => L-Lysine. meso-2,6-Diaminoheptanedioate <=> L-Lysine + CO2 (R00451, EC 4.1.1.20). Catalysed by diaminopimelate decarboxylase: lysA (E2N92_03300).

[Ornithine biosynthesis, glutamate => ornithine (module M00028, complete in this genome)]
1. L-Glutamate => N-Acetyl-L-glutamate. Acetyl-CoA + L-Glutamate <=> CoA + N-Acetyl-L-glutamate (R00259, EC 2.3.1.1). Catalysed by glutamate N-acetyltransferase / amino-acid N-acetyltransferase: argJ (E2N92_07510).
2. N-Acetyl-L-glutamate => N-Acetyl-L-glutamate 5-phosphate. ATP + N-Acetyl-L-glutamate <=> ADP + N-Acetyl-L-glutamate 5-phosphate (R02649, EC 2.7.2.8). Catalysed by acetylglutamate kinase: argB (E2N92_07505).
3. N-Acetyl-L-glutamate 5-phosphate => N-Acetyl-L-glutamate 5-semialdehyde. N-Acetyl-L-glutamate 5-semialdehyde + Orthophosphate + NADP+ <=> N-Acetyl-L-glutamate 5-phosphate + NADPH + H+ (R03443, EC 1.2.1.38). Catalysed by N-acetyl-gamma-glutamyl-phosphate reductase: E2N92_07520.
4. N-Acetyl-L-glutamate 5-semialdehyde => N-Acetylornithine. N-Acetylornithine + 2-Oxoglutarate <=> N-Acetyl-L-glutamate 5-semialdehyde + L-Glutamate (R02283, EC 2.6.1.11). Catalysed by acetylornithine/N-succinyldiaminopimelate aminotransferase: E2N92_03390.
5. N-Acetylornithine => L-Ornithine. N-Acetylornithine + L-Glutamate <=> L-Ornithine + N-Acetyl-L-glutamate (R02282, EC 2.3.1.35). Catalysed by glutamate N-acetyltransferase / amino-acid N-acetyltransferase: argJ.

[Isoleucine biosynthesis, pyruvate => 2-oxobutanoate (module M00535, complete in this genome)]
1. Pyruvate => (R)-2-Methylmalate. Acetyl-CoA + Pyruvate + H2O <=> (R)-2-Methylmalate + CoA (R07399, EC 2.3.3.21). Catalysed by (R)-citramalate synthase: E2N92_00170.
2. (R)-2-Methylmalate => 2-Methylmaleate. (R)-2-Methylmalate <=> 2-Methylmaleate + H2O (R03896, EC 4.2.1.35). Catalysed by 3-isopropylmalate/(R)-2-methylmalate dehydratase large subunit: E2N92_03080; 3-isopropylmalate/(R)-2-methylmalate dehydratase small subunit: E2N92_03085.
3. 2-Methylmaleate => D-erythro-3-Methylmalate. 2-Methylmaleate + H2O <=> D-erythro-3-Methylmalate (R03898, EC 4.2.1.35). Catalysed by 3-isopropylmalate/(R)-2-methylmalate dehydratase large subunit: E2N92_03080; 3-isopropylmalate/(R)-2-methylmalate dehydratase small subunit: E2N92_03085.
4. D-erythro-3-Methylmalate => 2-Oxobutanoate. 2-Oxobutanoate + CO2 + NADH + H+ <=> D-erythro-3-Methylmalate + NAD+ (R00994, EC 1.1.1.85). Catalysed by 3-isopropylmalate dehydrogenase: E2N92_03090.

[Pentose phosphate pathway, archaea, fructose-6P => ribose-5P (module M00580, complete in this genome)]
1. D-Fructose 6-phosphate <=> D-arabino-Hex-3-ulose 6-phosphate. D-arabino-Hex-3-ulose 6-phosphate <=> D-Fructose 6-phosphate (R05339, EC 5.3.1.27). Catalysed by 6-phospho-3-hexuloisomerase: hxlB (E2N92_01360), E2N92_10100; 3-hexulose-6-phosphate synthase / 6-phospho-3-hexuloisomerase: E2N92_11430.
2. D-arabino-Hex-3-ulose 6-phosphate <=> D-Ribulose 5-phosphate. D-Ribulose 5-phosphate + Formaldehyde <=> D-arabino-Hex-3-ulose 6-phosphate (R05338, EC 4.1.2.43). Catalysed by bifunctional enzyme Fae/Hps: E2N92_03715; 3-hexulose-6-phosphate synthase / 6-phospho-3-hexuloisomerase: E2N92_11430.
3. D-Ribulose 5-phosphate <=> D-Ribose 5-phosphate. D-Ribose 5-phosphate <=> D-Ribulose 5-phosphate (R01056, EC 5.3.1.6). Catalysed by ribose 5-phosphate isomerase A: rpiA (E2N92_03540).

[Arginine biosynthesis, ornithine => arginine (module M00844, complete in this genome)]
1. Carbamoyl phosphate + L-Ornithine => L-Citrulline. Carbamoyl phosphate + L-Ornithine <=> Orthophosphate + L-Citrulline (R01398, EC 2.1.3.3). Catalysed by ornithine carbamoyltransferase: argF (E2N92_13005).
2. L-Citrulline + L-Aspartate => N-(L-Arginino)succinate. ATP + L-Citrulline + L-Aspartate <=> AMP + Diphosphate + N-(L-Arginino)succinate (R01954, EC 6.3.4.5). Catalysed by argininosuccinate synthase: E2N92_12905.
3. N-(L-Arginino)succinate => L-Arginine + Fumarate. N-(L-Arginino)succinate <=> Fumarate + L-Arginine (R01086, EC 4.3.2.1). Catalysed by argininosuccinate lyase: argH (E2N92_12070).

[Lysine biosynthesis, succinyl-DAP pathway, aspartate => lysine (module M00016, partly present)]
1. L-Aspartate => 4-Phospho-L-aspartate. Reaction R00480 (E2N92_08995), as in step 1 of module M00527.
2. 4-Phospho-L-aspartate => L-Aspartate 4-semialdehyde. Reaction R02291 (asd), as in step 2 of module M00527.
3. L-Aspartate 4-semialdehyde => (2S,4S)-4-Hydroxy-2,3,4,5-tetrahydrodipicolinate. Reaction R10147 (E2N92_02415), as in step 3 of module M00527.
4. (2S,4S)-4-Hydroxy-2,3,4,5-tetrahydrodipicolinate => 2,3,4,5-Tetrahydrodipicolinate. Reaction R04198 (E2N92_02420), as in step 4 of module M00527. Alternatively: Reaction R04199 (E2N92_02420), as in step 4 of module M00527.
5. 2,3,4,5-Tetrahydrodipicolinate => N-Succinyl-2-L-amino-6-oxoheptanedioate. Reaction R04365.
6. N-Succinyl-2-L-amino-6-oxoheptanedioate => N-Succinyl-LL-2,6-diaminoheptanedioate. N-Succinyl-LL-2,6-diaminoheptanedioate + 2-Oxoglutarate <=> N-Succinyl-2-L-amino-6-oxoheptanedioate + L-Glutamate (R04475, EC 2.6.1.17). Catalysed by acetylornithine/N-succinyldiaminopimelate aminotransferase: E2N92_03390.
7. N-Succinyl-LL-2,6-diaminoheptanedioate => LL-2,6-Diaminoheptanedioate. N-Succinyl-LL-2,6-diaminoheptanedioate + H2O <=> Succinate + LL-2,6-Diaminoheptanedioate (R02734, EC 3.5.1.18). Catalysed by succinyl-diaminopimelate desuccinylase: E2N92_02365.
8. LL-2,6-Diaminoheptanedioate => meso-2,6-Diaminoheptanedioate. Reaction R02735 (E2N92_06785), as in step 6 of module M00527.
9. meso-2,6-Diaminoheptanedioate => L-Lysine. Reaction R00451 (lysA), as in step 7 of module M00527.

[Histidine biosynthesis, PRPP => histidine (module M00026, partly present)]
1. 5-Phospho-alpha-D-ribose 1-diphosphate => 1-(5-Phospho-D-ribosyl)-ATP. 1-(5-Phospho-D-ribosyl)-ATP + Diphosphate <=> ATP + 5-Phospho-alpha-D-ribose 1-diphosphate (R01071, EC 2.4.2.17). Catalysed by ATP phosphoribosyltransferase: E2N92_11965.
2. 1-(5-Phospho-D-ribosyl)-ATP => Phosphoribosyl-AMP. 1-(5-Phospho-D-ribosyl)-ATP + H2O <=> Phosphoribosyl-AMP + Diphosphate (R04035, EC 3.6.1.31). Catalysed by phosphoribosyl-ATP pyrophosphohydrolase: hisE (E2N92_09995).
3. Phosphoribosyl-AMP => 5-(5-Phospho-D-ribosylaminoformimino)-1-(5-phosphoribosyl)-imidazole-4-carboxamide. Phosphoribosyl-AMP + H2O <=> 5-(5-Phospho-D-ribosylaminoformimino)-1-(5-phosphoribosyl)-imidazole-4-carboxamide (R04037, EC 3.5.4.19). Catalysed by phosphoribosyl-AMP cyclohydrolase: hisI (E2N92_04490).
4. 5-(5-Phospho-D-ribosylaminoformimino)-1-(5-phosphoribosyl)-imidazole-4-carboxamide <=> N-(5'-Phospho-D-1'-ribulosylformimino)-5-amino-1-(5''-phospho-D-ribosyl)-4-imidazolecarboxamide (R04640, EC 5.3.1.16). Catalysed by phosphoribosylformimino-5-aminoimidazole carboxamide ribotide isomerase: E2N92_10790, E2N92_11960.
5. N-(5'-Phospho-D-1'-ribulosylformimino)-5-amino-1-(5''-phospho-D-ribosyl)-4-imidazolecarboxamide => D-erythro-1-(Imidazol-4-yl)glycerol 3-phosphate. N-(5'-Phospho-D-1'-ribulosylformimino)-5-amino-1-(5''-phospho-D-ribosyl)-4-imidazolecarboxamide + L-Glutamine <=> D-erythro-1-(Imidazol-4-yl)glycerol 3-phosphate + 1-(5'-Phosphoribosyl)-5-amino-4-imidazolecarboxamide + L-Glutamate (R04558, EC 4.3.2.10). Catalysed by imidazole glycerol-phosphate synthase subunit HisF: hisF (E2N92_06030); imidazole glycerol-phosphate synthase subunit HisH: hisH (E2N92_02140).
6. D-erythro-1-(Imidazol-4-yl)glycerol 3-phosphate => 3-(Imidazol-4-yl)-2-oxopropyl phosphate. D-erythro-1-(Imidazol-4-yl)glycerol 3-phosphate <=> 3-(Imidazol-4-yl)-2-oxopropyl phosphate + H2O (R03457, EC 4.2.1.19). Catalysed by imidazoleglycerol-phosphate dehydratase: hisB (E2N92_11955).
7. 3-(Imidazol-4-yl)-2-oxopropyl phosphate => L-Histidinol phosphate. L-Histidinol phosphate + 2-Oxoglutarate <=> 3-(Imidazol-4-yl)-2-oxopropyl phosphate + L-Glutamate (R03243, EC 2.6.1.9). Catalysed by histidinol-phosphate aminotransferase: E2N92_03385.
8. L-Histidinol phosphate => L-Histidinol. Reaction R03013.
9. L-Histidinol => L-Histidinal. L-Histidinol + NAD+ <=> L-Histidinal + NADH + H+ (R03012, EC 1.1.1.23). Catalysed by histidinol dehydrogenase: hisD (E2N92_03450).
10. L-Histidinal => L-Histidine. L-Histidinal + H2O + NAD+ <=> L-Histidine + NADH + H+ (R01163, EC 1.1.1.23). Catalysed by histidinol dehydrogenase: hisD.

[Glycolysis, core module involving three-carbon compounds (module M00002, partly present)]
1. Glycerone phosphate <=> D-Glyceraldehyde 3-phosphate. D-Glyceraldehyde 3-phosphate <=> Glycerone phosphate (R01015, EC 5.3.1.1). Catalysed by triosephosphate isomerase (TIM): tpiA (E2N92_00310).
2. D-Glyceraldehyde 3-phosphate <=> 3-Phospho-D-glyceroyl phosphate. D-Glyceraldehyde 3-phosphate + Orthophosphate + NAD+ <=> 3-Phospho-D-glyceroyl phosphate + NADH + H+ (R01061, EC 1.2.1.59). Catalysed by glyceraldehyde-3-phosphate dehydrogenase (NAD(P)+) (phosphorylating): E2N92_08055. Alternatively: D-Glyceraldehyde 3-phosphate + Orthophosphate + NADP+ <=> 3-Phospho-D-glyceroyl phosphate + NADPH + H+ (R01063, EC 1.2.1.59). Catalysed by glyceraldehyde-3-phosphate dehydrogenase (NAD(P)+) (phosphorylating): E2N92_08055.
3. 3-Phospho-D-glyceroyl phosphate <=> 3-Phospho-D-glycerate. ATP + 3-Phospho-D-glycerate <=> ADP + 3-Phospho-D-glyceroyl phosphate (R01512, EC 2.7.2.3). Catalysed by phosphoglycerate kinase: E2N92_09310.
4. 3-Phospho-D-glycerate <=> 2-Phospho-D-glycerate. 2-Phospho-D-glycerate <=> 3-Phospho-D-glycerate (R01518, EC 5.4.2.11, 5.4.2.12). Catalysed by 2,3-bisphosphoglycerate-dependent phosphoglycerate mutase: gpmA (E2N92_11425); 2,3-bisphosphoglycerate-independent phosphoglycerate mutase: E2N92_11090.
5. 2-Phospho-D-glycerate <=> Phosphoenolpyruvate. 2-Phospho-D-glycerate <=> Phosphoenolpyruvate + H2O (R00658, EC 4.2.1.11). Catalysed by enolase 1/2/3: E2N92_09780.
6. Phosphoenolpyruvate => Pyruvate. Reaction R00200.

[Methionine biosynthesis, aspartate => homoserine => methionine (module M00017, partly present)]
1. L-Aspartate => 4-Phospho-L-aspartate. Reaction R00480 (E2N92_08995), as in step 1 of module M00527.
2. 4-Phospho-L-aspartate => L-Aspartate 4-semialdehyde. Reaction R02291 (asd), as in step 2 of module M00527.
3. L-Aspartate 4-semialdehyde => L-Homoserine. L-Homoserine + NAD+ <=> L-Aspartate 4-semialdehyde + NADH + H+ (R01773, EC 1.1.1.3). Catalysed by homoserine dehydrogenase: E2N92_00495. Alternatively: L-Homoserine + NADP+ <=> L-Aspartate 4-semialdehyde + NADPH + H+ (R01775, EC 1.1.1.3). Catalysed by homoserine dehydrogenase: E2N92_00495.
4. L-Homoserine => O-Succinyl-L-homoserine. Reaction R01777.
5. O-Succinyl-L-homoserine => L-Cystathionine. Reaction R03260.
6. From the product of step 3: L-Homoserine => O-Phospho-L-homoserine. Reaction R01771.
7. O-Phospho-L-homoserine => L-Cystathionine. Reaction R13363.
8. L-Cystathionine => L-Homocysteine. Reaction R01286.
9. L-Homocysteine => L-Methionine. 5-Methyltetrahydropteroyltri-L-glutamate + L-Homocysteine <=> Tetrahydropteroyltri-L-glutamate + L-Methionine (R04405, EC 2.1.1.14). Catalysed by 5-methyltetrahydropteroyltriglutamate--homocysteine methyltransferase: E2N92_06815.

[Phenylalanine biosynthesis, chorismate => phenylpyruvate => phenylalanine (module M00024, partly present)]
1. Chorismate <=> Prephenate (R01715, EC 5.4.99.5). Catalysed by chorismate mutase: E2N92_08900; chorismate mutase / prephenate dehydratase: E2N92_08865; chorismate mutase / prephenate dehydrogenase: E2N92_08860.
2. Prephenate => Phenylpyruvate. Prephenate <=> Phenylpyruvate + H2O + CO2 (R01373, EC 4.2.1.51). Catalysed by chorismate mutase / prephenate dehydratase: E2N92_08865.
3. Phenylpyruvate => L-Phenylalanine. L-Phenylalanine + 2-Oxoglutarate <=> Phenylpyruvate + L-Glutamate (R00694, EC 2.6.1.1, 2.6.1.9). Catalysed by aspartate aminotransferase: E2N92_01355, E2N92_02190, E2N92_07800; histidinol-phosphate aminotransferase: E2N92_03385.

[Tyrosine biosynthesis, chorismate => HPP => tyrosine (module M00025, partly present)]
1. Chorismate => Prephenate. Reaction R01715 (E2N92_08900, E2N92_08865, E2N92_08860), as in step 1 of module M00024.
2. Prephenate => 3-(4-Hydroxyphenyl)pyruvate. Prephenate + NAD+ <=> 3-(4-Hydroxyphenyl)pyruvate + CO2 + NADH + H+ (R01728, EC 1.3.1.12). Catalysed by chorismate mutase / prephenate dehydrogenase: E2N92_08860.
3. 3-(4-Hydroxyphenyl)pyruvate => L-Tyrosine. L-Tyrosine + 2-Oxoglutarate <=> 3-(4-Hydroxyphenyl)pyruvate + L-Glutamate (R00734, EC 2.6.1.1, 2.6.1.9). Catalysed by aspartate aminotransferase: E2N92_01355, E2N92_02190, E2N92_07800; histidinol-phosphate aminotransferase: E2N92_03385.

[Further reactions]
  3-Dehydroquinate => 3-Dehydroshikimate. 3-Dehydroquinate <=> 3-Dehydroshikimate + H2O (R03084, EC 4.2.1.10). Catalysed by 3-dehydroquinate dehydratase I: E2N92_08885.
  Shikimate 3-phosphate => 5-O-(1-Carboxyvinyl)-3-phosphoshikimate. Phosphoenolpyruvate + Shikimate 3-phosphate <=> Orthophosphate + 5-O-(1-Carboxyvinyl)-3-phosphoshikimate (R03460, EC 2.5.1.19). Catalysed by 3-phosphoshikimate 1-carboxyvinyltransferase: aroA (E2N92_08870).
  5-O-(1-Carboxyvinyl)-3-phosphoshikimate => Chorismate. 5-O-(1-Carboxyvinyl)-3-phosphoshikimate <=> Chorismate + Orthophosphate (R01714, EC 4.2.3.5). Catalysed by chorismate synthase: aroC (E2N92_08880).
  L-Methionine => S-Adenosyl-L-methionine. Orthophosphate + Diphosphate + S-Adenosyl-L-methionine <=> ATP + L-Methionine + H2O (R00177, EC 2.5.1.6). Catalysed by S-adenosylmethionine synthetase: E2N92_11970.
  Indoleglycerol phosphate => L-Tryptophan. L-Serine + Indoleglycerol phosphate <=> L-Tryptophan + D-Glyceraldehyde 3-phosphate + H2O (R02722, EC 4.2.1.20). Catalysed by tryptophan synthase beta chain: E2N92_07715.
  2-Oxoglutarate + Acetyl-CoA => (R)-2-Hydroxybutane-1,2,4-tricarboxylate. Acetyl-CoA + H2O + 2-Oxoglutarate <=> (R)-2-Hydroxybutane-1,2,4-tricarboxylate + CoA (R00271, EC 2.3.3.14). Catalysed by methanogen homocitrate synthase: aksA (E2N92_06115).
  (R)-2-Hydroxybutane-1,2,4-tricarboxylate => (Z)-But-1-ene-1,2,4-tricarboxylate. (R)-2-Hydroxybutane-1,2,4-tricarboxylate <=> (Z)-But-1-ene-1,2,4-tricarboxylate + H2O (R03444, EC 4.2.1.114). Catalysed by methanogen homoaconitase large subunit: E2N92_06110; methanogen homoaconitase small subunit: E2N92_06105.
  (Z)-But-1-ene-1,2,4-tricarboxylate => Homoisocitrate. Homoisocitrate <=> (Z)-But-1-ene-1,2,4-tricarboxylate + H2O (R04371, EC 4.2.1.114). Catalysed by methanogen homoaconitase large subunit: E2N92_06110; methanogen homoaconitase small subunit: E2N92_06105.
  (R)-2-Hydroxybutane-1,2,4-tricarboxylate <=> Homoisocitrate (R09720, EC 4.2.1.114). Catalysed by methanogen homoaconitase large subunit: E2N92_06110; methanogen homoaconitase small subunit: E2N92_06105.
  Homoisocitrate => 2-Oxoadipate. Homoisocitrate + NAD+ <=> 2-Oxoadipate + CO2 + NADH + H+ (R01934, EC 1.1.1.87). Catalysed by methanogen homoisocitrate dehydrogenase: E2N92_06095.
  O-Phospho-L-homoserine => L-Threonine. O-Phospho-L-homoserine + H2O <=> L-Threonine + Orthophosphate (R01466, EC 4.2.3.1). Catalysed by threonine synthase: E2N92_11150.
  D-Fructose 1,6-bisphosphate <=> D-Glyceraldehyde 3-phosphate. D-Fructose 1,6-bisphosphate <=> Glycerone phosphate + D-Glyceraldehyde 3-phosphate (R01068, EC 4.1.2.13). Catalysed by fructose 1,6-bisphosphate aldolase/phosphatase: E2N92_01870; fructose-bisphosphate aldolase / 6-deoxy-5-ketofructose 1-phosphate synthase: E2N92_01880; fructose-bisphosphate aldolase / 2-amino-3,7-dideoxy-D-threo-hept-6-ulosonate synthase: E2N92_08845, E2N92_08850.
  3-Phospho-D-glycerate <=> 3-Phosphonooxypyruvate. 3-Phospho-D-glycerate + NAD+ <=> 3-Phosphonooxypyruvate + NADH + H+ (R01513, EC 1.1.1.95). Catalysed by D-3-phosphoglycerate dehydrogenase / 2-oxoglutarate reductase: E2N92_09580.
  L-Arogenate => L-Phenylalanine. L-Arogenate <=> L-Phenylalanine + H2O + CO2 (R00691, EC 4.2.1.51). Catalysed by chorismate mutase / prephenate dehydratase: E2N92_08865.
  L-Serine => O-Acetyl-L-serine. L-Serine + Acetyl-CoA <=> O-Acetyl-L-serine + CoA (R00586, EC 2.3.1.30). Catalysed by serine O-acetyltransferase: E2N92_07630.
  D-Ribose 5-phosphate => 5-Phospho-alpha-D-ribose 1-diphosphate. ATP + D-Ribose 5-phosphate <=> AMP + 5-Phospho-alpha-D-ribose 1-diphosphate (R01049, EC 2.7.6.1). Catalysed by ribose-phosphate pyrophosphokinase: E2N92_09215.
  Pyruvate => Oxaloacetate. ATP + Pyruvate + HCO3- <=> ADP + Orthophosphate + Oxaloacetate (R00344, EC 6.4.1.1). Catalysed by pyruvate carboxylase subunit A: E2N92_01745; pyruvate carboxylase subunit B: oadA (E2N92_01750).
  3-Methyl-2-oxobutanoic acid => alpha-Isopropylmalate. alpha-Isopropylmalate + CoA <=> Acetyl-CoA + 3-Methyl-2-oxobutanoic acid + H2O (R01213, EC 2.3.3.13). Catalysed by 2-isopropylmalate synthase: E2N92_10405.
  alpha-Isopropylmalate => (2R,3S)-3-Isopropylmalate. (2R,3S)-3-Isopropylmalate <=> alpha-Isopropylmalate (R10170, EC 4.2.1.33). Catalysed by 3-isopropylmalate/(R)-2-methylmalate dehydratase large subunit: E2N92_03080; 3-isopropylmalate/(R)-2-methylmalate dehydratase small subunit: E2N92_03085.
  (2R,3S)-3-Isopropylmalate => 4-Methyl-2-oxopentanoate. (2R,3S)-3-Isopropylmalate + NAD+ <=> 4-Methyl-2-oxopentanoate + CO2 + NADH + H+ (R10052, EC 1.1.1.85). Catalysed by 3-isopropylmalate dehydrogenase: E2N92_03090.
  L-Aspartate <=> Oxaloacetate. L-Aspartate + 2-Oxoglutarate <=> Oxaloacetate + L-Glutamate (R00355, EC 2.6.1.1). Catalysed by aspartate aminotransferase: E2N92_01355, E2N92_02190, E2N92_07800.
  L-Aspartate => L-Asparagine. ATP + L-Aspartate + L-Glutamine + H2O <=> AMP + Diphosphate + L-Asparagine + L-Glutamate (R00578, EC 6.3.5.4). Catalysed by asparagine synthase (glutamine-hydrolysing): E2N92_11630.
  L-Glutamate => L-Glutamine. ATP + L-Glutamate + Ammonia <=> ADP + Orthophosphate + L-Glutamine (R00253, EC 6.3.1.2). Catalysed by glutamine synthetase: glnA (E2N92_05135), E2N92_07385.
  L-Glutamine => L-Glutamate. 2 L-Glutamate + NADP+ <=> L-Glutamine + 2-Oxoglutarate + NADPH + H+ (R00114, EC 1.4.1.13). Catalysed by glutamate synthase (NADPH) small chain: gltA (E2N92_00270).
  Glycine <=> L-Serine. 5,10-Methylenetetrahydrofolate + Glycine + H2O <=> Tetrahydrofolate + L-Serine (R00945, EC 2.1.2.1). Catalysed by glycine hydroxymethyltransferase: E2N92_09665.
  L-Histidinol => L-Histidine. L-Histidinol + 2 NAD+ + H2O <=> L-Histidine + 2 NADH + 2 H+ (R01158, EC 1.1.1.23). Catalysed by histidinol dehydrogenase: hisD.
  L-Leucine <=> 4-Methyl-2-oxopentanoate. L-Leucine + 2-Oxoglutarate <=> 4-Methyl-2-oxopentanoate + L-Glutamate (R01090, EC 2.6.1.42). Catalysed by branched-chain amino acid aminotransferase: ilvE.

[Modules complete in this genome]
  Lysine biosynthesis, DAP aminotransferase pathway, aspartate => lysine (M00527)
  Valine/isoleucine biosynthesis, pyruvate => valine / 2-oxobutanoate => isoleucine (M00019)
  Ornithine biosynthesis, glutamate => ornithine (M00028)
  PRPP biosynthesis, ribose-5P => PRPP (M00005)
  Isoleucine biosynthesis, pyruvate => 2-oxobutanoate (M00535)
  2-Oxocarboxylic acid chain extension, 2-oxoglutarate => 2-oxoadipate => 2-oxopimelate => 2-oxosuberate (M00608)
  Pentose phosphate pathway, archaea, fructose-6P => ribose-5P (M00580)
  Leucine biosynthesis, 2-oxoisovalerate => 2-oxoisocaproate (M00432)
  Arginine biosynthesis, ornithine => arginine (M00844)
